Glycolysis / Gluconeogenesis in an organism or community that the file does not name
Subsystem of ModelinRefCondition_mgdg181_c (bgoli/cbmpy-dev), a genome-scale metabolic model of an organism or community that the file does not name. It holds 22 reactions.
The model file names no subsystems; reactions are grouped by the subsystem or pathway that their identifiers have in BiGG, VMH, KEGG or MetaCyc, so a group may be only a fragment of its pathway.

1. Glucokinase (GLUK_syn)
   ATP + D-Glucose → ADP + H+ + D-Glucose 6-phosphate  (cytosol)

2. enolase (ENO), EC 4.2.1.11
   D-Glycerate 2-phosphate ⇌ H2O + Phosphoenolpyruvate  (cytosol)

3. pyruvate kinase (PYK), EC 2.7.1.40
   ADP + H+ + Phosphoenolpyruvate → ATP + Pyruvate  (cytosol)

4. pyruvate dehydrogenase (PDH), EC 1.2.1, 1.2.1.51, 1.2.4.1
   Nicotinamide adenine dinucleotide + Coenzyme A + Pyruvate → Nicotinamide adenine dinucleotide - reduced + CO2 + Acetyl-CoA  (cytosol)

5. phosphoenolpyruvate synthase (PPS), EC 2.7.9.2
   ATP + H2O + Pyruvate → 2 H+ + Phosphate + AMP + Phosphoenolpyruvate  (cytosol)

6. Pyruvate-ferredoxin oxidoreductase (POR_syn), EC 1.2.7.1, 1.2.7.11
   Coenzyme A + Pyruvate + 2 Oxidized ferredoxin → H+ + CO2 + Acetyl-CoA + 2 Reduced ferredoxin  (cytosol)

7. phosphoglycerate mutase (PGM), EC 5.4.2.1, 5.4.2.11, 5.4.2.12
   D-Glycerate 2-phosphate ⇌ 3-Phospho-D-glycerate  (cytosol)

8. phosphoglycerate kinase (PGK), EC 2.7.2.3
   ATP + 3-Phospho-D-glycerate ⇌ ADP + 3-Phospho-D-glyceroyl phosphate  (cytosol)

9. glyceraldehyde-3-phosphate dehydrogenase (NAD(P)+) (phosphorylating) (GAPDi_nadp), EC 1.2.1.13, 1.2.1.59
   H+ + Nicotinamide adenine dinucleotide phosphate - reduced + 3-Phospho-D-glyceroyl phosphate → Nicotinamide adenine dinucleotide phosphate + Phosphate + Glyceraldehyde 3-phosphate  (cytosol)

10. triose-phosphate isomerase (TPI), EC 5.3.1.1
   Dihydroxyacetone phosphate ⇌ Glyceraldehyde 3-phosphate  (cytosol)

11. fructose-bisphosphate aldolase (FBA), EC 4.1.2.13
   D-Fructose 1,6-bisphosphate ⇌ Glyceraldehyde 3-phosphate + Dihydroxyacetone phosphate  (cytosol)

12. Diphosphoglyceromutase (DPGM), EC 5.4.2.4
   3-Phospho-D-glyceroyl phosphate ⇌ H+ + 2,3-Disphospho-D-glycerate  (cytosol)

13. hexokinase (D-glucose_ATP) (HEX1), EC 2.7.1.1, 2.7.1.2
   ATP + D-Glucose → ADP + D-Glucose 6-phosphate + H+  (cytosol)

14. Glucose-6-phosphate isomerase (PGI), EC 5.3.1.9
   D-Glucose 6-phosphate ⇌ D-Fructose 6-phosphate  (cytosol)

15. Phosphofructokinase (PFK), EC 2.7.1.11
   ATP + D-Fructose 6-phosphate → ADP + H+ + D-Fructose 1,6-bisphosphate  (cytosol)

16. fructose-bisphosphatase (FBP), EC 3.1.3.11
   H2O + D-Fructose 1,6-bisphosphate → Phosphate + D-Fructose 6-phosphate  (cytosol)

17. alcohol dehydrogenase (ethanol, NADP) (ALCD2y), EC 1.1.1.1, 1.1.1.184, 1.1.1.2
   Nicotinamide adenine dinucleotide phosphate + Ethanol ⇌ H+ + Nicotinamide adenine dinucleotide phosphate - reduced + Acetaldehyde  (cytosol)

18. glycogen phosphorylase (GLCP)
   Phosphate + Glycogen → D-Glucose 1-phosphate  (cytosol)

19. glucose-1-phosphate adenylyltransferase (GLGC), EC 2.7.7.27
   ATP + H+ + D-Glucose 1-phosphate → Diphosphate + ADPglucose  (cytosol)

20. glycogen synthase (ADPGlc) (GLCS1), EC 2.4.1.21
   ADPglucose → ADP + H+ + Glycogen  (cytosol)

21. 1,4-alpha-glucan branching enzyme (glycogen -> bglycogen) (GLBRAN2), EC 2.4.1.18
   Glycogen → branching glycogen  (cytosol)

22. glycogen phosphorylase (GLCP2), EC 2.4.1.1
   Phosphate + branching glycogen → D-Glucose 1-phosphate  (cytosol)